Glycerophospholipid metabolism in an organism or community that the file does not name
Subsystem of bin2.mdl (vicru93/Community-scale-metabolic-modelling-in-AD), a genome-scale metabolic model of an organism or community that the file does not name. It holds 76 reactions and 20 genes.
The model file names no subsystems; reactions are grouped by the subsystem or pathway that their identifiers have in BiGG, VMH, KEGG or MetaCyc, so a group may be only a fragment of its pathway.

1. Lysophospholipase L1 (2-acylglycerophosphoethanolamine, n-C16:1) (periplasm) (rxn08807_c0), EC 3.1.1.5
   H2O + 1-Acyl-sn-glycero-3-phosphoethanolamine hexadec-9-enoyl <=> H+ + Glycerophosphoethanolamine + hexadecenoate  (cytosol)
   Genes: bin2.fa_assembly.RAST.CDS.1967

2. Lysophospholipase L2 (2-acylglycerophosphoethanolamine, n-C12:0) (rxn08838_c0), EC 3.1.1.5
   H2O + 2-Acyl-sn-glycero-3-phosphoethanolamine dodecanoyl <=> H+ + Glycerophosphoethanolamine + ddca  (cytosol)
   Genes: bin2.fa_assembly.RAST.CDS.1967

3. Lysophospholipase L1 (2-acylglycerophosphoethanolamine, n-C18:1) (periplasm) (rxn08809_c0), EC 3.1.1.5
   H2O + L-2-Lysophosphatidylethanolamine <=> H+ + Glycerophosphoethanolamine + octadecenoate  (cytosol)
   Genes: bin2.fa_assembly.RAST.CDS.1967

4. Lysophospholipase L2 (2-acylglycerophosphoethanolamine, n-C16:0) (rxn08841_c0), EC 3.1.1.5
   H2O + 2-Acyl-sn-glycero-3-phosphoethanolamine (n-C16:0) <=> H+ + Palmitate + Glycerophosphoethanolamine  (cytosol)
   Genes: bin2.fa_assembly.RAST.CDS.1967

5. Lysophospholipase L1 (2-acylglycerophosphotidate, n-C16:0) (periplasm) (rxn08799_c0), EC 3.1.1.5
   H2O + 1-hexadecanoyl-sn-glycerol 3-phosphate <=> 2 H+ + Glycerol-3-phosphate + Palmitate  (cytosol)
   Genes: bin2.fa_assembly.RAST.CDS.1967

6. Lysophospholipase L2 (2-acylglycerophosphotidate, n-C12:0) (rxn08817_c0), EC 3.1.1.5
   H2O + 2-dodecanoyl-sn-glycerol 3-phosphate <=> 2 H+ + Glycerol-3-phosphate + ddca  (cytosol)
   Genes: bin2.fa_assembly.RAST.CDS.1967

7. Lysophospholipase L1 (2-acylglycerophosphotidate, n-C12:0) (periplasm) (rxn08796_c0), EC 3.1.1.5
   H2O + 1-dodecanoyl-sn-glycerol 3-phosphate <=> H+ + Glycerol-3-phosphate + ddca  (cytosol)
   Genes: bin2.fa_assembly.RAST.CDS.1967

8. Lysophospholipase L2 (2-acylglycerophosphotidate, n-C18:1) (rxn08823_c0), EC 3.1.1.5
   H2O + 2-octadec-11-enoyl-sn-glycerol 3-phosphate <=> 2 H+ + Glycerol-3-phosphate + octadecenoate  (cytosol)
   Genes: bin2.fa_assembly.RAST.CDS.1967

9. Lysophospholipase L1 (2-acylglycerophosphotidate, n-C18:1) (periplasm) (rxn08802_c0), EC 3.1.1.5
   H2O + 1-octadec-11-enoyl-sn-glycerol 3-phosphate <=> 2 H+ + Glycerol-3-phosphate + octadecenoate  (cytosol)
   Genes: bin2.fa_assembly.RAST.CDS.1967

10. Phosphatidylglycerol synthase (n-C16:0) (rxn09111_c0), EC 2.7.8.5
   Glycerol-3-phosphate + CDP-1,2-dihexadecanoylglycerol <=> CMP + Phosphatidylglycerophosphate dihexadecanoyl  (cytosol)
   Genes: bin2.fa_assembly.RAST.CDS.1458_mRNA and bin2.fa_assembly.RAST.CDS.1458

11. Phosphatidylglycerol synthase (n-C18:1) (rxn09114_c0), EC 2.7.8.5
   Glycerol-3-phosphate + CDP-1,2-dioctadec-11-enoylglycerol <=> CMP + Phosphatidylglycerophosphate dioctadec-11-enoyl  (cytosol)
   Genes: bin2.fa_assembly.RAST.CDS.1458_mRNA and bin2.fa_assembly.RAST.CDS.1458

12. Lysophospholipase L2 (2-acylglycerophosphotidate, n-C18:0) (rxn08822_c0), EC 3.1.1.5
   H2O + 2-octadecanoyl-sn-glycerol 3-phosphate <=> 2 H+ + Glycerol-3-phosphate + ocdca  (cytosol)
   Genes: bin2.fa_assembly.RAST.CDS.1967

13. Lysophospholipase L1 (2-acylglycerophosphotidate, n-C18:0) (periplasm) (rxn08801_c0), EC 3.1.1.5
   H2O + 1-octadecanoyl-sn-glycerol 3-phosphate <=> H+ + Glycerol-3-phosphate + ocdca  (cytosol)
   Genes: bin2.fa_assembly.RAST.CDS.1967

14. Lysophospholipase L2 (2-acylglycerophosphotidate, n-C16:1) (rxn08821_c0), EC 3.1.1.5
   H2O + 2-hexadec-9-enoyl-sn-glycerol 3-phosphate <=> 2 H+ + Glycerol-3-phosphate + hexadecenoate  (cytosol)
   Genes: bin2.fa_assembly.RAST.CDS.1967

15. glycerol-3-phosphate acyltransferase (C12:0) (rxn08546_c0), EC 2.3.1.15
   Glycerol-3-phosphate + Dodecanoyl-ACP => ACP + 1-dodecanoyl-sn-glycerol 3-phosphate  (cytosol)
   Genes: bin2.fa_assembly.RAST.CDS.255_mRNA and bin2.fa_assembly.RAST.CDS.255

16. 1-tetradecanoyl-sn-glycerol 3-phosphate O-acyltransferase (n-C12:0) (rxn08083_c0), EC 2.3.1.51
   H+ + Dodecanoyl-ACP + 1-dodecanoyl-sn-glycerol 3-phosphate => ACP + 1,2-didodecanoyl-sn-glycerol 3-phosphate  (cytosol)
   Genes: bin2.fa_assembly.RAST.CDS.1624

17. CDP-diacylglycerol synthetase (n-C12:0) (rxn08306_c0), EC 2.7.7.41
   CTP + 1,2-didodecanoyl-sn-glycerol 3-phosphate => PPi + H+ + CDP-1,2-didodecanoylglycerol  (cytosol)
   Genes: bin2.fa_assembly.RAST.CDS.81 and bin2.fa_assembly.RAST.CDS.81_mRNA

18. Phosphatidylglycerol synthase (n-C12:0) (rxn09108_c0), EC 2.7.8.5
   Glycerol-3-phosphate + CDP-1,2-didodecanoylglycerol <=> CMP + Phosphatidylglycerophosphate didodecanoyl  (cytosol)
   Genes: bin2.fa_assembly.RAST.CDS.1458_mRNA and bin2.fa_assembly.RAST.CDS.1458

19. Phosphatidylglycerol synthase (n-C18:0) (rxn09113_c0), EC 2.7.8.5
   Glycerol-3-phosphate + CDP-1,2-dioctadecanoylglycerol <=> CMP + Phosphatidylglycerophosphate dioctadecanoyl  (cytosol)
   Genes: bin2.fa_assembly.RAST.CDS.1458_mRNA and bin2.fa_assembly.RAST.CDS.1458

20. phosphatidylglycerol phosphate phosphatase (n-C18:0) (rxn09106_c0), EC 3.1.3.27
   H2O + Phosphatidylglycerophosphate dioctadecanoyl => Phosphate + H+ + Phosphatidylglycerol dioctadecanoyl  (cytosol)

21. Lysophospholipase L2 (2-acylglycerophosphotidate, n-C16:0) (rxn08820_c0), EC 3.1.1.5
   H2O + 2-hexadecanoyl-sn-glycerol 3-phosphate <=> 2 H+ + Glycerol-3-phosphate + Palmitate  (cytosol)
   Genes: bin2.fa_assembly.RAST.CDS.1967

22. Phosphatidylglycerol synthase (n-C14:1) (rxn09110_c0), EC 2.7.8.5
   Glycerol-3-phosphate + CDP-1,2-ditetradec-7-enoylglycerol <=> CMP + Phosphatidylglycerophosphate ditetradec-7-enoyl  (cytosol)
   Genes: bin2.fa_assembly.RAST.CDS.1458_mRNA and bin2.fa_assembly.RAST.CDS.1458

23. Lysophospholipase L2 (2-acylglycerophosphotidate, n-C14:0) (rxn08818_c0), EC 3.1.1.5
   H2O + 2-tetradecanoyl-sn-glycerol 3-phosphate <=> 2 H+ + Glycerol-3-phosphate + Myristic acid  (cytosol)
   Genes: bin2.fa_assembly.RAST.CDS.1967

24. Glycerophosphodiester phosphodiesterase (Glycerophosphoserine) (rxn08668_c0), EC 3.1.4.46
   H2O + Glycerophosphoserine <=> L-Serine + H+ + Glycerol-3-phosphate  (cytosol)
   Genes: bin2.fa_assembly.RAST.CDS.1806_mRNA and bin2.fa_assembly.RAST.CDS.917 and bin2.fa_assembly.RAST.CDS.1806 and bin2.fa_assembly.RAST.CDS.2059_mRNA and bin2.fa_assembly.RAST.CDS.2059 and bin2.fa_assembly.RAST.CDS.917_mRNA and bin2.fa_assembly.RAST.CDS.2056_mRNA and bin2.fa_assembly.RAST.CDS.2056

25. Phosphatidylserine syntase (n-C18:0) (rxn09210_c0), EC 2.7.8.8
   L-Serine + CDP-1,2-dioctadecanoylglycerol => CMP + 2 H+ + phosphatidylserine dioctadecanoyl  (cytosol)

26. Phosphatidylserine decarboxylase (n-C18:0) (rxn09202_c0), EC 4.1.1.65
   phosphatidylserine dioctadecanoyl + 2 H+ => CO2 + phosphatidylethanolamine dioctadecanoyl  (cytosol)

27. glycerol-3-phosphate acyltransferase (C14:1) (rxn08548_c0), EC 2.3.1.15
   2 H+ + Glycerol-3-phosphate + Tetradecenoyl-ACP => ACP + 1-tetradec-7-enoyl-sn-glycerol 3-phosphate  (cytosol)
   Genes: bin2.fa_assembly.RAST.CDS.255_mRNA and bin2.fa_assembly.RAST.CDS.255

28. Lysophospholipase L1 (2-acylglycerophosphotidate, n-C14:1) (periplasm) (rxn08798_c0), EC 3.1.1.5
   H2O + 1-tetradec-7-enoyl-sn-glycerol 3-phosphate => 2 H+ + Glycerol-3-phosphate + tetradecenoate  (cytosol)
   Genes: bin2.fa_assembly.RAST.CDS.1967

29. Phosphatidylglycerol synthase (n-C14:0) (rxn09109_c0), EC 2.7.8.5
   Glycerol-3-phosphate + CDP-1,2-ditetradecanoylglycerol <=> CMP + Phosphatidylglycerophosphate ditetradecanoyl  (cytosol)
   Genes: bin2.fa_assembly.RAST.CDS.1458_mRNA and bin2.fa_assembly.RAST.CDS.1458

30. glycerol-3-phosphate acyltransferase (C16:0) (rxn08549_c0), EC 2.3.1.15
   2 H+ + Glycerol-3-phosphate + Palmitoyl-ACP => ACP + 1-hexadecanoyl-sn-glycerol 3-phosphate  (cytosol)
   Genes: bin2.fa_assembly.RAST.CDS.255_mRNA and bin2.fa_assembly.RAST.CDS.255

31. 1-hexadecanoyl-sn-glycerol 3-phosphate O-acyltransferase (n-C16:0) (rxn08086_c0), EC 2.3.1.51
   H+ + Palmitoyl-ACP + 1-hexadecanoyl-sn-glycerol 3-phosphate => ACP + 1,2-dihexadecanoyl-sn-glycerol 3-phosphate  (cytosol)
   Genes: bin2.fa_assembly.RAST.CDS.1624

32. CDP-diacylglycerol synthetase (n-C16:0) (rxn08309_c0), EC 2.7.7.41
   CTP + 1,2-dihexadecanoyl-sn-glycerol 3-phosphate => PPi + H+ + CDP-1,2-dihexadecanoylglycerol  (cytosol)
   Genes: bin2.fa_assembly.RAST.CDS.81 and bin2.fa_assembly.RAST.CDS.81_mRNA

33. Lysophospholipase L1 (2-acylglycerophosphotidate, n-C16:1) (periplasm) (rxn08800_c0), EC 3.1.1.5
   H2O + 1-hexadec-9-enoyl-sn-glycerol 3-phosphate <=> 2 H+ + Glycerol-3-phosphate + hexadecenoate  (cytosol)
   Genes: bin2.fa_assembly.RAST.CDS.1967

34. Lysophospholipase L1 (2-acylglycerophosphotidate, n-C14:0) (periplasm) (rxn08797_c0), EC 3.1.1.5
   H2O + 1-tetradecanoyl-sn-glycerol 3-phosphate <=> H+ + Glycerol-3-phosphate + Myristic acid  (cytosol)
   Genes: bin2.fa_assembly.RAST.CDS.1967

35. Phosphatidylglycerol synthase (n-C16:1) (rxn09112_c0), EC 2.7.8.5
   Glycerol-3-phosphate + CDP-1,2-dihexadec-9-enoylglycerol <=> CMP + Phosphatidylglycerophosphate dihexadec-9-enoyl  (cytosol)
   Genes: bin2.fa_assembly.RAST.CDS.1458_mRNA and bin2.fa_assembly.RAST.CDS.1458

36. Lysophospholipase L2 (2-acylglycerophosphoethanolamine, n-C14:0) (rxn08839_c0), EC 3.1.1.5
   H2O + 2-Acyl-sn-glycero-3-phosphoethanolamine tetradecanoyl <=> H+ + Glycerophosphoethanolamine + Myristic acid  (cytosol)
   Genes: bin2.fa_assembly.RAST.CDS.1967

37. Lysophospholipase L2 (2-acylglycerophosphoethanolamine, n-C18:1) (rxn08844_c0), EC 3.1.1.5
   H2O + 2-Acyl-sn-glycero-3-phosphoethanolamine octadec-11-enoyl <=> H+ + Glycerophosphoethanolamine + octadecenoate  (cytosol)
   Genes: bin2.fa_assembly.RAST.CDS.1967

38. Lysophospholipase L2 (2-acylglycerophosphoethanolamine, n-C18:0) (rxn08843_c0), EC 3.1.1.5
   H2O + 2-Acyl-sn-glycero-3-phosphoethanolamine (n-C18:0) <=> H+ + Glycerophosphoethanolamine + ocdca  (cytosol)
   Genes: bin2.fa_assembly.RAST.CDS.1967

39. Lysophospholipase L1 (2-acylglycerophosphoethanolamine, n-C14:0) (periplasm) (rxn08804_c0), EC 3.1.1.5
   H2O + 1-Acyl-sn-glycero-3-phosphoethanolamine tetradecanoyl <=> H+ + Glycerophosphoethanolamine + Myristic acid  (cytosol)
   Genes: bin2.fa_assembly.RAST.CDS.1967

40. Lysophospholipase L1 (2-acylglycerophosphoethanolamine, n-C12:0) (periplasm) (rxn08803_c0), EC 3.1.1.5
   H2O + 1-Acyl-sn-glycero-3-phosphoethanolamine dodecanoyl <=> H+ + Glycerophosphoethanolamine + ddca  (cytosol)
   Genes: bin2.fa_assembly.RAST.CDS.1967

41. sn-Glycero-3-phosphoethanolamine glycerophosphohydrolase (rxn01073_c0), EC 3.1.4.46, 3.1.4.2
   H2O + Glycerophosphoethanolamine => H+ + Glycerol-3-phosphate + Aminoethanol  (cytosol)
   Genes: bin2.fa_assembly.RAST.CDS.1806_mRNA and bin2.fa_assembly.RAST.CDS.917 and bin2.fa_assembly.RAST.CDS.1806 and bin2.fa_assembly.RAST.CDS.2059_mRNA and bin2.fa_assembly.RAST.CDS.2059 and bin2.fa_assembly.RAST.CDS.917_mRNA and bin2.fa_assembly.RAST.CDS.2056_mRNA and bin2.fa_assembly.RAST.CDS.2056

42. Lysophospholipase L1 (2-acylglycerophosphoethanolamine, n-C16:0) (periplasm) (rxn08806_c0), EC 3.1.1.5
   H2O + 1-Acyl-sn-glycero-3-phosphoethanolamine hexadecanoyl <=> H+ + Palmitate + Glycerophosphoethanolamine  (cytosol)
   Genes: bin2.fa_assembly.RAST.CDS.1967

43. Lysophospholipase L1 (2-acylglycerophosphoglycerol, n-C16:0) (periplasm) (rxn08813_c0), EC 3.1.1.5
   H2O + 1-Acyl-sn-glycero-3-phosphoglycerol hexadecanoyl <=> H+ + Palmitate + Glycerophosphoglycerol  (cytosol)
   Genes: bin2.fa_assembly.RAST.CDS.1967

44. Lysophospholipase L2 (2-acylglycerophosphoglycerol, n-C16:0) (rxn08848_c0), EC 3.1.1.5
   H2O + 2-Acyl-sn-glycero-3-phosphoglycerol hexadecanoyl <=> H+ + Palmitate + Glycerophosphoglycerol  (cytosol)
   Genes: bin2.fa_assembly.RAST.CDS.1967

45. Glycerophosphodiester phosphodiesterase (Glycerophosphoglycerol) (rxn08669_c0), EC 3.1.4.46
   H2O + Glycerophosphoglycerol => H+ + Glycerol-3-phosphate + Glycerol  (cytosol)
   Genes: bin2.fa_assembly.RAST.CDS.1806_mRNA and bin2.fa_assembly.RAST.CDS.917 and bin2.fa_assembly.RAST.CDS.1806 and bin2.fa_assembly.RAST.CDS.2059_mRNA and bin2.fa_assembly.RAST.CDS.2059 and bin2.fa_assembly.RAST.CDS.917_mRNA and bin2.fa_assembly.RAST.CDS.2056_mRNA and bin2.fa_assembly.RAST.CDS.2056

46. Lysophospholipase L1 (2-acylglycerophosphoglycerol, n-C16:1) (periplasm) (rxn08814_c0), EC 3.1.1.5
   H2O + 1-Acyl-sn-glycero-3-phosphoglycerol hexadec-9-enoyl <=> H+ + Glycerophosphoglycerol + hexadecenoate  (cytosol)
   Genes: bin2.fa_assembly.RAST.CDS.1967

47. Lysophospholipase L2 (2-acylglycerophosphoglycerol, n-C12:0) (rxn08845_c0), EC 3.1.1.5
   H2O + 2-Acyl-sn-glycero-3-phosphoglycerol dodecanoyl <=> H+ + ddca + Glycerophosphoglycerol  (cytosol)
   Genes: bin2.fa_assembly.RAST.CDS.1967

48. Lysophospholipase L1 (2-acylglycerophosphoglycerol, n-C12:0) (periplasm) (rxn08810_c0), EC 3.1.1.5
   H2O + 1-Acyl-sn-glycero-3-phosphoglycerol dodecanoyl <=> H+ + ddca + Glycerophosphoglycerol  (cytosol)
   Genes: bin2.fa_assembly.RAST.CDS.1967

49. Lysophospholipase L1 (2-acylglycerophosphoglycerol, n-C18:0) (periplasm) (rxn08815_c0), EC 3.1.1.5
   H2O + 1-Acyl-sn-glycero-3-phosphoglycerol octadecanoyl <=> H+ + ocdca + Glycerophosphoglycerol  (cytosol)
   Genes: bin2.fa_assembly.RAST.CDS.1967

50. Lysophospholipase L2 (2-acylglycerophosphoglycerol, n-C18:0) (rxn08850_c0), EC 3.1.1.5
   H2O + 2-Acyl-sn-glycero-3-phosphoglycerol octadecanoyl <=> H+ + ocdca + Glycerophosphoglycerol  (cytosol)
   Genes: bin2.fa_assembly.RAST.CDS.1967

51. Lysophospholipase L1 (2-acylglycerophosphoglycerol, n-C14:1) (periplasm) (rxn08812_c0), EC 3.1.1.5
   H2O + 1-Acyl-sn-glycero-3-phosphoglycerol tetradec-7-enoyl <=> H+ + Glycerophosphoglycerol + tetradecenoate  (cytosol)
   Genes: bin2.fa_assembly.RAST.CDS.1967

52. Lysophospholipase L2 (2-acylglycerophosphoglycerol, n-C14:0) (rxn08846_c0), EC 3.1.1.5
   H2O + 2-Acyl-sn-glycero-3-phosphoglycerol tetradecanoyl <=> H+ + Glycerophosphoglycerol + Myristic acid  (cytosol)
   Genes: bin2.fa_assembly.RAST.CDS.1967

53. Lysophospholipase L2 (2-acylglycerophosphoglycerol, n-C18:1) (rxn08851_c0), EC 3.1.1.5
   H2O + 2-Acyl-sn-glycero-3-phosphoglycerol octadec-11-enoyl <=> H+ + Glycerophosphoglycerol + octadecenoate  (cytosol)
   Genes: bin2.fa_assembly.RAST.CDS.1967

54. Lysophospholipase L1 (2-acylglycerophosphoglycerol, n-C14:0) (periplasm) (rxn08811_c0), EC 3.1.1.5
   H2O + 1-Acyl-sn-glycero-3-phosphoglycerol tetradecanoyl <=> H+ + Glycerophosphoglycerol + Myristic acid  (cytosol)
   Genes: bin2.fa_assembly.RAST.CDS.1967

55. Lysophospholipase L1 (2-acylglycerophosphoglycerol, n-C18:1) (periplasm) (rxn08816_c0), EC 3.1.1.5
   H2O + 1-Acyl-sn-glycero-3-phosphoglycerol octadec-11-enoyl <=> H+ + Glycerophosphoglycerol + octadecenoate  (cytosol)
   Genes: bin2.fa_assembly.RAST.CDS.1967

56. Lysophospholipase L2 (2-acylglycerophosphoglycerol, n-C16:1) (rxn08849_c0), EC 3.1.1.5
   H2O + 2-Acyl-sn-glycero-3-phosphoglycerol hexadec-9-enoyl <=> H+ + Glycerophosphoglycerol + hexadecenoate  (cytosol)
   Genes: bin2.fa_assembly.RAST.CDS.1967

57. Lysophospholipase L2 (2-acylglycerophosphoethanolamine, n-C16:1) (rxn08842_c0), EC 3.1.1.5
   H2O + 2-Acyl-sn-glycero-3-phosphoethanolamine hexadec-9-enoyl <=> H+ + Glycerophosphoethanolamine + hexadecenoate  (cytosol)
   Genes: bin2.fa_assembly.RAST.CDS.1967

58. Lysophospholipase L1 (2-acylglycerophosphoethanolamine, n-C14:1) (periplasm) (rxn08805_c0), EC 3.1.1.5
   H2O + 1-Acyl-sn-glycero-3-phosphoethanolamine tetradec-7-enoyl <=> H+ + Glycerophosphoethanolamine + tetradecenoate  (cytosol)
   Genes: bin2.fa_assembly.RAST.CDS.1967

59. 1-tetradec-7-enoyl-sn-glycerol 3-phosphate O-acyltransferase (n-C14:1) (rxn08085_c0), EC 2.3.1.51
   H+ + Tetradecenoyl-ACP + 1-tetradec-7-enoyl-sn-glycerol 3-phosphate => ACP + 1,2-ditetradec-7-enoyl-sn-glycerol 3-phosphate  (cytosol)
   Genes: bin2.fa_assembly.RAST.CDS.1624

60. CDP-diacylglycerol synthetase (n-C14:1) (rxn08308_c0), EC 2.7.7.41
   CTP + 1,2-ditetradec-7-enoyl-sn-glycerol 3-phosphate => PPi + H+ + CDP-1,2-ditetradec-7-enoylglycerol  (cytosol)
   Genes: bin2.fa_assembly.RAST.CDS.81 and bin2.fa_assembly.RAST.CDS.81_mRNA

61. 1-tetradecanoyl-sn-glycerol 3-phosphate O-acyltransferase (n-C14:0) (rxn08084_c0), EC 2.3.1.51
   H+ + Myristoyl-ACP + 1-tetradecanoyl-sn-glycerol 3-phosphate => ACP + 1,2-ditetradecanoyl-sn-glycerol 3-phosphate  (cytosol)
   Genes: bin2.fa_assembly.RAST.CDS.1624 or (bin2.fa_assembly.RAST.CDS.1261_mRNA and bin2.fa_assembly.RAST.CDS.1261)

62. CDP-diacylglycerol synthetase (n-C14:0) (rxn08307_c0), EC 2.7.7.41
   CTP + 1,2-ditetradecanoyl-sn-glycerol 3-phosphate => PPi + H+ + CDP-1,2-ditetradecanoylglycerol  (cytosol)
   Genes: bin2.fa_assembly.RAST.CDS.81 and bin2.fa_assembly.RAST.CDS.81_mRNA

63. sn-Glycero-3-phosphocholine glycerophosphohydrolase (rxn00758_c0), EC 3.1.4.46, 3.1.4.2
   H2O + Glycerophosphocholine => H+ + Glycerol-3-phosphate + Choline  (cytosol)
   Genes: bin2.fa_assembly.RAST.CDS.1806_mRNA and bin2.fa_assembly.RAST.CDS.917 and bin2.fa_assembly.RAST.CDS.1806 and bin2.fa_assembly.RAST.CDS.2059_mRNA and bin2.fa_assembly.RAST.CDS.2059 and bin2.fa_assembly.RAST.CDS.917_mRNA and bin2.fa_assembly.RAST.CDS.2056_mRNA and bin2.fa_assembly.RAST.CDS.2056

64. Lysophospholipase L2 (2-acylglycerophosphoglycerol, n-C14:1) (rxn08847_c0), EC 3.1.1.5
   H2O + 2-Acyl-sn-glycero-3-phosphoglycerol tetradec-7-enoyl => H+ + Glycerophosphoglycerol + tetradecenoate  (cytosol)
   Genes: bin2.fa_assembly.RAST.CDS.1967

65. 1-octadec-7-enoyl-sn-glycerol 3-phosphate O-acyltransferase (n-C18:1) (rxn08089_c0), EC 2.3.1.51
   H+ + Octadecenoyl-ACP + 1-octadec-11-enoyl-sn-glycerol 3-phosphate => ACP + 1,2-dioctadec-11-enoyl-sn-glycerol 3-phosphate  (cytosol)
   Genes: bin2.fa_assembly.RAST.CDS.1624 or (bin2.fa_assembly.RAST.CDS.1261_mRNA and bin2.fa_assembly.RAST.CDS.1261)

66. CDP-diacylglycerol synthetase (n-C18:1) (rxn08312_c0), EC 2.7.7.41
   CTP + 1,2-dioctadec-11-enoyl-sn-glycerol 3-phosphate => PPi + H+ + CDP-1,2-dioctadec-11-enoylglycerol  (cytosol)
   Genes: bin2.fa_assembly.RAST.CDS.81 and bin2.fa_assembly.RAST.CDS.81_mRNA

67. Lysophospholipase L2 (2-acylglycerophosphoethanolamine, n-C14:1) (rxn08840_c0), EC 3.1.1.5
   H2O + 2-Acyl-sn-glycero-3-phosphoethanolamine tetradec-7-enoyl => H+ + Glycerophosphoethanolamine + tetradecenoate  (cytosol)
   Genes: bin2.fa_assembly.RAST.CDS.1967

68. 1-hexadec-7-enoyl-sn-glycerol 3-phosphate O-acyltransferase (n-C16:1) (rxn08087_c0), EC 2.3.1.51
   H+ + Hexadecenoyl-ACP + 1-hexadec-9-enoyl-sn-glycerol 3-phosphate => ACP + 1,2-dihexadec-9-enoyl-sn-glycerol 3-phosphate  (cytosol)
   Genes: bin2.fa_assembly.RAST.CDS.1624

69. CDP-diacylglycerol synthetase (n-C16:1) (rxn08310_c0), EC 2.7.7.41
   CTP + 1,2-dihexadec-9-enoyl-sn-glycerol 3-phosphate => PPi + H+ + CDP-1,2-dihexadec-9-enoylglycerol  (cytosol)
   Genes: bin2.fa_assembly.RAST.CDS.81 and bin2.fa_assembly.RAST.CDS.81_mRNA

70. Lysophospholipase L1 (2-acylglycerophosphoethanolamine, n-C18:0) (periplasm) (rxn08808_c0), EC 3.1.1.5
   H2O + H+ + L-2-Lysophosphatidylethanolamine => Glycerophosphoethanolamine + ocdca  (cytosol)
   Genes: bin2.fa_assembly.RAST.CDS.1967

71. Lysophospholipase L2 (2-acylglycerophosphotidate, n-C14:1) (rxn08819_c0), EC 3.1.1.5
   H2O + 2-tetradec-7-enoyl-sn-glycerol 3-phosphate => 2 H+ + Glycerol-3-phosphate + tetradecenoate  (cytosol)
   Genes: bin2.fa_assembly.RAST.CDS.1967

72. sn-Glycerol-1-phosphate:NAD 2-oxidoreductase (rxn15545_c0), EC 1.1.1.261
   NAD + DL-Glyceryl 1-phosphate <=> NADH + H+ + Glycerone-phosphate  (cytosol)
   Genes: bin2.fa_assembly.RAST.CDS.1531_mRNA and bin2.fa_assembly.RAST.CDS.1531

73. sn-Glycerol-3-phosphate:NAD+ 2-oxidoreductase (rxn00611_c0), EC 1.1.1.8, 1.1.1.94
   NADH + H+ + Glycerone-phosphate => NAD + Glycerol-3-phosphate  (cytosol)

74. CDP-diacylglycerol synthetase (n-C18:0) (rxn08311_c0), EC 2.7.7.41
   CTP + 1,2-dioctadecanoyl-sn-glycerol 3-phosphate => PPi + H+ + CDP-1,2-dioctadecanoylglycerol  (cytosol)
   Genes: bin2.fa_assembly.RAST.CDS.81 and bin2.fa_assembly.RAST.CDS.81_mRNA

75. 1-octadecanoyl-sn-glycerol 3-phosphate O-acyltransferase (n-C18:0) (rxn08088_c0), EC 2.3.1.51
   2 H+ + Octadecanoyl-ACP + 1-octadecanoyl-sn-glycerol 3-phosphate => ACP + 1,2-dioctadecanoyl-sn-glycerol 3-phosphate  (cytosol)
   Genes: bin2.fa_assembly.RAST.CDS.1624

76. Phospholipase A2 (phosphatidate, n-C18:0) (periplasm) (rxn09149_c0), EC 3.1.1.4
   H2O + 1,2-dioctadecanoyl-sn-glycerol 3-phosphate => 2 H+ + ocdca + 1-octadecanoyl-sn-glycerol 3-phosphate  (cytosol)